A KEGG organism pathway
Organism: Helicobacter pylori Shi470 (Prokaryotes > Bacteria > Campylobacterota > Helicobacter)
The steps and any description are KEGG's general ones. This genome's genes are matched to them by orthology.

Reactions:
  Phenylpyruvate <=> L-Phenylalanine. L-Phenylalanine + 2-Oxoglutarate <=> Phenylpyruvate + L-Glutamate (R00694, EC 2.6.1.1). Catalysed by aspartate aminotransferase: HPSH_03500.
  D-Phenylalanine => Phenylpyruvate. D-Phenylalanine + H2O + Quinone <=> Phenylpyruvate + Ammonia + Hydroquinone (R01374, EC 1.4.5.1). Catalysed by D-amino-acid dehydrogenase: HPSH_04965.
  2-Phenylacetamide => Phenylacetic acid. 2-Phenylacetamide + H2O <=> Phenylacetic acid + Ammonia (R02540, EC 3.5.1.4). Catalysed by amidase: amiE (HPSH_01525).

This pathway is Phenylalanine metabolism - Helicobacter pylori Shi470.
KEGG pathway hps00360
Class: Metabolism > Amino acid metabolism
